# Cardiolipin Biosynthesis CL(18:4(6Z,9Z,12Z,15Z)/18:4(6Z,9Z,12Z,15Z)/18:0/18:0) (SMP0298160)

Organism: Mus musculus
Category: Metabolite Pathway / Metabolic

## Reactions among these elements
1. Dihydroxyacetone phosphate + NADH => Glycerol 3-phosphate + NAD; catalysed by Glycerol-3-phosphate dehydrogenase [NAD(+)], cytoplasmic (Gpd1)
2. Stearidonoyl-CoA + Glycerol 3-phosphate => Coenzyme A + LysoPA(18:4(6Z,9Z,12Z,15Z)/0:0); catalysed by Glycerol-3-phosphate acyltransferase (Gpam)
3. LysoPA(18:4(6Z,9Z,12Z,15Z)/0:0) + Stearidonoyl-CoA => Coenzyme A + PA(18:4(6Z,9Z,12Z,15Z)/18:4(6Z,9Z,12Z,15Z)); catalysed by 1-Acyl-sn-glycerol-3-phosphate acyltransferase epsilon

## Proteins
Glycerol-3-phosphate dehydrogenase [NAD(+)], cytoplasmic (Gpd1, P13707); Glycerol-3-phosphate dehydrogenase [NAD(+)], cytoplasmic (Gpd1, Q5DTS5); 1-Acyl-sn-glycerol-3-phosphate acyltransferase epsilon (Agpat5, Q9D1E8); 1-acyl-sn-glycerol-3-phosphate acyltransferase epsilon (Agpat5, Q8CGN6); Phosphatidate cytidylyltransferase 2 (Cds2, Q99L43); Phosphatidate cytidylyltransferase 2 (Cds2, Q6NSU1); CDP-diacylglycerol--glycerol-3-phosphate 3-phosphatidyltransferase, mitochondrial (Pgs1, Q8BHF7); CDP-diacylglycerol--glycerol-3-phosphate 3-phosphatidyltransferase, mitochondrial (Pgs1, Q8R4R7); Phosphatidylglycerophosphatase and protein-tyrosine phosphatase 1 (Ptpmt1, Q66GT5); Phosphatidylglycerophosphatase and protein-tyrosine phosphatase 1 (Ptpmt1, Q9D622); Glycerol-3-phosphate acyltransferase; Cardiolipin synthase

## Genes in the diagram
Gpam, Crls1

## Metabolites
CDP-DG(18:0/18:0); Coenzyme A; Cytidine monophosphate; Cytidine triphosphate; Dihydroxyacetone phosphate; Glycerol 3-phosphate; Hydrogen Ion; LysoPA(18:4(6Z,9Z,12Z,15Z)/0:0); NAD; NADH; PA(18:4(6Z,9Z,12Z,15Z)/18:4(6Z,9Z,12Z,15Z)); PG(16:0/16:0); Phosphate; Pyrophosphate; Stearidonoyl-CoA; Water

## Summary
Cardiolipin (CL) is an important component of the inner mitochondrial membrane where it constitutes about 20% of the total lipid composition. It is essential for the optimal function of numerous enzymes that are involved in mitochondrial energy metabolism (Wikipedia). Cardiolipin biosynthesis occurs mainly in the mitochondria, but there also exists an alternative synthesis route for CDP-diacylglycerol that takes place in the endoplasmic reticulum. This second route may supplement this pathway. All membrane-localized enzymes are coloured dark green in the image. First, dihydroxyacetone phosphate (or glycerone phosphate) from glycolysis is used by the cytosolic enzyme glycerol-3-phosphate dehydrogenase [NAD(+)] to synthesize sn-glycerol 3-phosphate. Second, the mitochondrial outer membrane enzyme glycerol-3-phosphate acyltransferase esterifies an acyl-group to the sn-1 position of sn-glycerol 3-phosphate to form 1-acyl-sn-glycerol 3-phosphate (lysophosphatidic acid or LPA). Third, the enzyme 1-acyl-sn-glycerol-3-phosphate acyltransferase converts LPA into phosphatidic acid (PA or 1,2-diacyl-sn-glycerol 3-phosphate) by esterifying an acyl-group to the sn-2 position of the glycerol backbone. PA is then transferred to the inner mitochondrial membrane to continue cardiolipin synthesis. Fourth, magnesium-dependent phosphatidate cytidylyltransferase catalyzes the conversion of PA into CDP-diacylglycerol. Fifth, CDP-diacylglycerol--glycerol-3-phosphate 3-phosphatidyltransferase synthesizes phosphatidylglycerophosphate (PGP). Sixth, phosphatidylglycerophosphatase and protein-tyrosine phosphatase dephosphorylates PGP to form phosphatidylglycerol (PG). Last, cardiolipin synthase catalyzes the synthesis of cardiolipin by transferring a phosphatidyl group from a second CDP-diacylglycerol to PG. It requires a divalent metal cation cofactor.

## References
PMID 3027100, PMID 3755721, PMID 3015943, PMID 1721057, PMID 16682971, PMID 16141072